Fatty acid synthesis in Lachnospiraceae bacterium sp 8 1 57FAA
Subsystem of AGORA2 Lachnospiraceae bacterium sp 8 1 57FAA, a genome-scale metabolic model of Lachnospiraceae bacterium sp 8 1 57FAA, version 2.01. It holds 78 reactions and 6 genes.
Reactions are grouped by the subsystem they have in other AGORA2 strains.

1. 3-oxoacyl-[acyl-carrier-protein] synthase (n-C10:0) (3OAS100), EC 2.3.1.41
   H+ + Malonyl-[acyl-carrier protein] + Octanoyl-ACP (n-C8:0ACP) => 3-Oxodecanoyl-[acyl-carrier protein] + acyl carrier protein + CO2  (cytoplasm)
   Genes: 665951.3.peg.1519 and 665951.3.peg.1524

2. 3-oxoacyl-[acyl-carrier-protein] reductase (n-C10:0) (3OAR100), EC 1.1.1.100
   3-Oxodecanoyl-[acyl-carrier protein] + H+ + NADPH <=> (R)-3-Hydroxydecanoyl-[acyl-carrier protein] + NADP+  (cytoplasm)
   Genes: 665951.3.peg.1520 or 665951.3.peg.1754 or 665951.3.peg.1798

3. 3-hydroxyacyl-[acyl-carrier-protein] dehydratase (n-C10:0) (3HAD100), EC 4.2.1.59
   (R)-3-Hydroxydecanoyl-[acyl-carrier protein] => H2O + trans-Dec-2-enoyl-[acyl-carrier protein]  (cytoplasm)
   Genes: 665951.3.peg.1517

4. 10-methyl-undecanoyl-ACPmalonyl-[acyl-carrier-protein] C-acyltransferase (decarboxylating) (3OAS10M11), EC 2.3.1.41
   10-methyl-undecanoyl-ACP + H+ + Malonyl-[acyl-carrier protein] => 12-methyl-3-oxo-tridecanoyl-ACP + acyl carrier protein + CO2  (cytoplasm)
   Genes: 665951.3.peg.1519 and 665951.3.peg.1524

5. 12-methyl-3-oxo-tridecanoyl-ACPNADP+ oxidoreductase (3OAR12M13), EC 1.1.1.100
   12-methyl-3-oxo-tridecanoyl-ACP + H+ + NADPH <=> 12-methyl-3-hydroxy-tridecanoyl-ACP + NADP+  (cytoplasm)
   Genes: 665951.3.peg.1520 or 665951.3.peg.1754 or 665951.3.peg.1798

6. 12-methyl-3-hydroxy-tridecanoyl-ACP hydro-lyase (3HAD12M13), EC 4.2.1.59
   12-methyl-3-hydroxy-tridecanoyl-ACP => 12-methyl-trans-tridec-2-enoyl-ACP + H2O  (cytoplasm)
   Genes: 665951.3.peg.1517

7. 10-methyl-dodecanoyl-ACPmalonyl-[acyl-carrier-protein] C-acyltransferase (decarboxylating) (3OAS10M12), EC 2.3.1.41
   10-methyl-dodecanoyl-ACP + H+ + Malonyl-[acyl-carrier protein] => 12-methyl-3-oxo-tetra-decanoyl-ACP + acyl carrier protein + CO2  (cytoplasm)
   Genes: 665951.3.peg.1519 and 665951.3.peg.1524

8. 12-methyl-3-oxo-tetra-decanoyl-ACPNADP+ oxidoreductase (3OAR12M14), EC 1.1.1.100
   12-methyl-3-oxo-tetra-decanoyl-ACP + H+ + NADPH <=> 12-methyl-3-hydroxy-tetra-decanoyl-ACP + NADP+  (cytoplasm)
   Genes: 665951.3.peg.1520 or 665951.3.peg.1754 or 665951.3.peg.1798

9. 12-methyl-3-hydroxy-tetra-decanoyl-ACP hydro-lyase (3HAD12M14), EC 4.2.1.59
   12-methyl-3-hydroxy-tetra-decanoyl-ACP => 12-methyl-trans-tetra-dec-2-enoyl-ACP + H2O  (cytoplasm)
   Genes: 665951.3.peg.1517

10. 11-methyl-dodecanoyl-ACPmalonyl-[acyl-carrier-protein] C-acyltransferase (decarboxylating) (3OAS11M12), EC 2.3.1.41
   11-methyl-dodecanoyl-ACP + H+ + Malonyl-[acyl-carrier protein] => 13-methyl-3-oxo-tetra-decanoyl-ACP + acyl carrier protein + CO2  (cytoplasm)
   Genes: 665951.3.peg.1519 and 665951.3.peg.1524

11. 13-methyl-3-oxo-tetra-decanoyl-ACPNADP+ oxidoreductase (3OAR13M14), EC 1.1.1.100
   13-methyl-3-oxo-tetra-decanoyl-ACP + H+ + NADPH <=> 13-methyl-3-hydroxy-tetra-decanoyl-ACP + NADP+  (cytoplasm)
   Genes: 665951.3.peg.1520 or 665951.3.peg.1754 or 665951.3.peg.1798

12. 13-methyl-3-hydroxy-tetra-decanoyl-ACP hydro-lyase (3HAD13M14), EC 4.2.1.59
   13-methyl-3-hydroxy-tetra-decanoyl-ACP => 13-methyl-trans-tetra-dec-2-enoyl-ACP + H2O  (cytoplasm)
   Genes: 665951.3.peg.1517

13. 3-oxoacyl-[acyl-carrier-protein] synthase (n-C12:0) (3OAS120), EC 2.3.1.41
   Decanoyl-ACP (n-C10:0ACP) + H+ + Malonyl-[acyl-carrier protein] => 3-Oxododecanoyl-[acyl-carrier protein] + acyl carrier protein + CO2  (cytoplasm)
   Genes: 665951.3.peg.1519 and 665951.3.peg.1524

14. 3-oxoacyl-[acyl-carrier-protein] reductase (n-C12:0) (3OAR120), EC 1.1.1.100
   3-Oxododecanoyl-[acyl-carrier protein] + H+ + NADPH <=> (R)-3-Hydroxydodecanoyl-[acyl-carrier protein] + NADP+  (cytoplasm)
   Genes: 665951.3.peg.1520 or 665951.3.peg.1754 or 665951.3.peg.1798

15. 3-hydroxyacyl-[acyl-carrier-protein] dehydratase (n-C12:0) (3HAD120), EC 4.2.1.59
   (R)-3-Hydroxydodecanoyl-[acyl-carrier protein] => H2O + trans-Dodec-2-enoyl-[acyl-carrier protein]  (cytoplasm)
   Genes: 665951.3.peg.1517

16. 12-methyl-tridecanoyl-ACPmalonyl-[acyl-carrier-protein] C-acyltransferase (decarboxylating) (3OAS12M13), EC 2.3.1.41
   12-methyl-tridecanoyl-ACP + H+ + Malonyl-[acyl-carrier protein] => 14-methyl-3-oxo-pentadecanoyl-ACP + acyl carrier protein + CO2  (cytoplasm)
   Genes: 665951.3.peg.1519 and 665951.3.peg.1524

17. 14-methyl-3-oxo-pentadecanoyl-ACPNADP+ oxidoreductase (3OAR14M15), EC 1.1.1.100
   14-methyl-3-oxo-pentadecanoyl-ACP + H+ + NADPH <=> 14-methyl-3-hydroxy-pentadecanoyl-ACP + NADP+  (cytoplasm)
   Genes: 665951.3.peg.1520 or 665951.3.peg.1754 or 665951.3.peg.1798

18. 14-methyl-3-hydroxy-pentadecanoyl-ACP hydro-lyase (3HAD14M15), EC 4.2.1.59
   14-methyl-3-hydroxy-pentadecanoyl-ACP => 14-methyl-trans-pentadec-2-enoyl-ACP + H2O  (cytoplasm)
   Genes: 665951.3.peg.1517

19. 12-methyl-tetra-decanoyl-ACPmalonyl-[acyl-carrier-protein] C-acyltransferase (decarboxylating) (3OAS12M14), EC 2.3.1.41
   12-methyl-tetra-decanoyl-ACP + H+ + Malonyl-[acyl-carrier protein] => 14-methyl-3-oxo-hexa-decanoyl-ACP + acyl carrier protein + CO2  (cytoplasm)
   Genes: 665951.3.peg.1519 and 665951.3.peg.1524

20. 14-methyl-3-oxo-hexa-decanoyl-ACPNADP+ oxidoreductase (3OAR14M16), EC 1.1.1.100
   14-methyl-3-oxo-hexa-decanoyl-ACP + H+ + NADPH <=> 14-methyl-3-hydroxy-hexa-decanoyl-ACP + NADP+  (cytoplasm)
   Genes: 665951.3.peg.1520 or 665951.3.peg.1754 or 665951.3.peg.1798

21. 14-methyl-3-hydroxy-hexa-decanoyl-ACP hydro-lyase (3HAD14M16), EC 4.2.1.59
   14-methyl-3-hydroxy-hexa-decanoyl-ACP => 14-methyl-trans-hexa-dec-2-enoyl-ACP + H2O  (cytoplasm)
   Genes: 665951.3.peg.1517

22. 13-methyl-tetra-decanoyl-ACPmalonyl-[acyl-carrier-protein] C-acyltransferase (decarboxylating) (3OAS13M14), EC 2.3.1.41
   13-methyl-tetra-decanoyl-ACP + H+ + Malonyl-[acyl-carrier protein] => 15-methyl-3-oxo-hexa-decanoyl-ACP + acyl carrier protein + CO2  (cytoplasm)
   Genes: 665951.3.peg.1519 and 665951.3.peg.1524

23. 15-methyl-3-oxo-hexa-decanoyl-ACPNADP+ oxidoreductase (3OAR15M16), EC 1.1.1.100
   15-methyl-3-oxo-hexa-decanoyl-ACP + H+ + NADPH <=> 15-methyl-3-hydroxy-hexa-decanoyl-ACP + NADP+  (cytoplasm)
   Genes: 665951.3.peg.1520 or 665951.3.peg.1754 or 665951.3.peg.1798

24. 15-methyl-3-hydroxy-hexa-decanoyl-ACP hydro-lyase (3HAD15M16), EC 4.2.1.59
   15-methyl-3-hydroxy-hexa-decanoyl-ACP => 15-methyl-trans-hexa-dec-2-enoyl-ACP + H2O  (cytoplasm)
   Genes: 665951.3.peg.1517

25. 3-oxoacyl-[acyl-carrier-protein] synthase (n-C14:0) (3OAS140), EC 2.3.1.41
   Dodecanoyl-ACP (n-C12:0ACP) + H+ + Malonyl-[acyl-carrier protein] => 3-Oxotetradecanoyl-[acyl-carrier protein] + acyl carrier protein + CO2  (cytoplasm)
   Genes: 665951.3.peg.1519 and 665951.3.peg.1524

26. 3-oxoacyl-[acyl-carrier-protein] reductase (n-C14:0) (3OAR140), EC 1.1.1.100
   3-Oxotetradecanoyl-[acyl-carrier protein] + H+ + NADPH <=> (R)-3-Hydroxytetradecanoyl-[acyl-carrier protein] + NADP+  (cytoplasm)
   Genes: 665951.3.peg.1520 or 665951.3.peg.1754 or 665951.3.peg.1798

27. 3-hydroxyacyl-[acyl-carrier-protein] dehydratase (n-C14:0) (3HAD140), EC 4.2.1.59
   (R)-3-Hydroxytetradecanoyl-[acyl-carrier protein] => H2O + trans-Tetradec-2-enoyl-[acyl-carrier protein]  (cytoplasm)
   Genes: 665951.3.peg.1517

28. 3-oxoacyl-[acyl-carrier-protein] synthase (n-C16:0) (3OAS160), EC 2.3.1.41
   H+ + Malonyl-[acyl-carrier protein] + Myristoyl-ACP (n-C14:0ACP) => 3-Oxohexadecanoyl-[acyl-carrier protein] + acyl carrier protein + CO2  (cytoplasm)
   Genes: 665951.3.peg.1519 and 665951.3.peg.1524

29. 3-oxoacyl-[acyl-carrier-protein] reductase (n-C16:0) (3OAR160), EC 1.1.1.100
   3-Oxohexadecanoyl-[acyl-carrier protein] + H+ + NADPH <=> R-3-hydroxypalmitoyl-[acyl-carrier protein] + NADP+  (cytoplasm)
   Genes: 665951.3.peg.1520 or 665951.3.peg.1754 or 665951.3.peg.1798

30. 3-hydroxyacyl-[acyl-carrier-protein] dehydratase (n-C16:0) (3HAD160), EC 4.2.1.59
   R-3-hydroxypalmitoyl-[acyl-carrier protein] => H2O + trans-Hexadec-2-enoyl-[acyl-carrier protein]  (cytoplasm)
   Genes: 665951.3.peg.1517

31. 3-oxoacyl-[acyl-carrier-protein] synthase (n-C18:0) (3OAS180), EC 2.3.1.41
   H+ + Malonyl-[acyl-carrier protein] + Palmitoyl-ACP (n-C16:0ACP) => 3-Oxooctadecanoyl-[acyl-carrier protein] + acyl carrier protein + CO2  (cytoplasm)
   Genes: 665951.3.peg.1519 and 665951.3.peg.1524

32. 3-oxoacyl-[acyl-carrier-protein] reductase (n-C18:0) (3OAR180), EC 1.1.1.100
   3-Oxooctadecanoyl-[acyl-carrier protein] + H+ + NADPH <=> (R)-3-Hydroxyoctadecanoyl-[acyl-carrier protein] + NADP+  (cytoplasm)
   Genes: 665951.3.peg.1520 or 665951.3.peg.1754 or 665951.3.peg.1798

33. 3-hydroxyacyl-[acyl-carrier-protein] dehydratase (n-C18:0) (3HAD180), EC 4.2.1.59
   (R)-3-Hydroxyoctadecanoyl-[acyl-carrier protein] => H2O + trans-octadec-2-enoyl-[acyl-carrier protein]  (cytoplasm)
   Genes: 665951.3.peg.1517

34. 2-methylpropionyl-ACPmalonyl-[acyl-carrier-protein] C-acyltransferase (decarboxylating) (3OAS2M3), EC 2.3.1.41
   2-methylpropionyl-ACP,isobutyryl-ACP + H+ + Malonyl-[acyl-carrier protein] => 4-methyl-3-oxo-pentanoyl-ACP + acyl carrier protein + CO2  (cytoplasm)
   Genes: 665951.3.peg.1519 and 665951.3.peg.1524

35. 4-methyl-3-oxo-pentanoyl-ACPNADP+ oxidoreductase (3OAR4M5), EC 1.1.1.100
   4-methyl-3-oxo-pentanoyl-ACP + H+ + NADPH <=> 4-methyl-3-hydroxy-pentanoyl-ACP + NADP+  (cytoplasm)
   Genes: 665951.3.peg.1520 or 665951.3.peg.1754 or 665951.3.peg.1798

36. 4-methyl-3-hydroxy-pentanoyl-ACP hydro-lyase (3HAD4M5), EC 4.2.1.59
   4-methyl-3-hydroxy-pentanoyl-ACP => 4-methyl-trans-pent-2-enoyl-ACP + H2O  (cytoplasm)
   Genes: 665951.3.peg.1517

37. 3-methylbutanoyl-ACPmalonyl-[acyl-carrier-protein] C-acyltransferase (decarboxylating) (3OAS3M4), EC 2.3.1.41
   3-methylbutanoyl-ACP,isovaleryl-ACP + H+ + Malonyl-[acyl-carrier protein] => 5-methyl-3-oxo-hexanoyl-ACP + acyl carrier protein + CO2  (cytoplasm)
   Genes: 665951.3.peg.1519 and 665951.3.peg.1524

38. 5-methyl-3-oxo-hexanoyl-ACPNADP+ oxidoreductase (3OAR5M6), EC 1.1.1.100
   5-methyl-3-oxo-hexanoyl-ACP + H+ + NADPH <=> 5-methyl-3-hydroxy-hexanoyl-ACP + NADP+  (cytoplasm)
   Genes: 665951.3.peg.1520 or 665951.3.peg.1754 or 665951.3.peg.1798

39. 5-methyl-3-hydroxy-hexanoyl-ACP hydro-lyase (3HAD5M6), EC 4.2.1.59
   5-methyl-3-hydroxy-hexanoyl-ACP => 5-methyl-trans-hex-2-enoyl-ACP + H2O  (cytoplasm)
   Genes: 665951.3.peg.1517

40. 4-methyl-3-oxo-hexanoyl-ACPmalonyl-[acyl-carrier-protein] C-acyltransferase (decarboxylating) (3OAS4M3O6), EC 2.3.1.41
   2-methylbutanoyl-ACP,2-methylbutyryl-ACP + H+ + Malonyl-[acyl-carrier protein] => 4-methyl-3-oxo-hexanoyl-ACP + acyl carrier protein + CO2  (cytoplasm)
   Genes: 665951.3.peg.1519 and 665951.3.peg.1524

41. 4-methyl-3-oxo-hexanoyl-ACPNADP+ oxidoreductase (3OAR4M6), EC 1.1.1.100
   4-methyl-3-oxo-hexanoyl-ACP + H+ + NADPH <=> 4-methyl-3-hydroxy-hexanoyl-ACP + NADP+  (cytoplasm)
   Genes: 665951.3.peg.1520 or 665951.3.peg.1754 or 665951.3.peg.1798

42. 4-methyl-3-hydroxy-hexanoyl-ACP hydro-lyase (3HAD4M6), EC 4.2.1.59
   4-methyl-3-hydroxy-hexanoyl-ACP => 4-methyl-trans-hex-2-enoyl-ACP + H2O  (cytoplasm)
   Genes: 665951.3.peg.1517

43. 4-methyl-pentanoyl-ACPmalonyl-[acyl-carrier-protein] C-acyltransferase (decarboxylating) (3OAS4M5), EC 2.3.1.41
   4-methyl-pentanoyl-ACP + H+ + Malonyl-[acyl-carrier protein] => 6-methyl-3-oxo-heptanoyl-ACP + acyl carrier protein + CO2  (cytoplasm)
   Genes: 665951.3.peg.1519 and 665951.3.peg.1524

44. 6-methyl-3-oxo-heptanoyl-ACPNADP+ oxidoreductase (3OAR6M7), EC 1.1.1.100
   6-methyl-3-oxo-heptanoyl-ACP + H+ + NADPH <=> 6-methyl-3-hydroxy-heptanoyl-ACP + NADP+  (cytoplasm)
   Genes: 665951.3.peg.1520 or 665951.3.peg.1754 or 665951.3.peg.1798

45. 6-methyl-3-hydroxy-heptanoyl-ACP hydro-lyase (3HAD6M7), EC 4.2.1.59
   6-methyl-3-hydroxy-heptanoyl-ACP => 6-methyl-trans-hept-2-enoyl-ACP + H2O  (cytoplasm)
   Genes: 665951.3.peg.1517

46. 4-methyl-hexanoyl-ACPmalonyl-[acyl-carrier-protein] C-acyltransferase (decarboxylating) (3OAS4M6), EC 2.3.1.41
   4-methyl-hexanoyl-ACP + H+ + Malonyl-[acyl-carrier protein] => 6-methyl-3-oxo-octanoyl-ACP + acyl carrier protein + CO2  (cytoplasm)
   Genes: 665951.3.peg.1519 and 665951.3.peg.1524

47. 6-methyl-3-oxo-octanoyl-ACPNADP+ oxidoreductase (3OAR6M8), EC 1.1.1.100
   6-methyl-3-oxo-octanoyl-ACP + H+ + NADPH <=> 6-methyl-3-hydroxy-octanoyl-ACP + NADP+  (cytoplasm)
   Genes: 665951.3.peg.1520 or 665951.3.peg.1754 or 665951.3.peg.1798

48. 6-methyl-3-hydroxy-octanoyl-ACP hydro-lyase (3HAD6M8), EC 4.2.1.59
   6-methyl-3-hydroxy-octanoyl-ACP => 6-methyl-trans-oct-2-enoyl-ACP + H2O  (cytoplasm)
   Genes: 665951.3.peg.1517

49. 5-methyl-hexanoyl-ACPmalonyl-[acyl-carrier-protein] C-acyltransferase (decarboxylating) (3OAS5M6), EC 2.3.1.41
   5-methyl-hexanoyl-ACP + H+ + Malonyl-[acyl-carrier protein] => 7-methyl-3-oxo-octanoyl-ACP + acyl carrier protein + CO2  (cytoplasm)
   Genes: 665951.3.peg.1519 and 665951.3.peg.1524

50. 7-methyl-3-oxo-octanoyl-ACPNADP+ oxidoreductase (3OAR7M8), EC 1.1.1.100
   7-methyl-3-oxo-octanoyl-ACP + H+ + NADPH <=> 7-methyl-3-hydroxy-octanoyl-ACP + NADP+  (cytoplasm)
   Genes: 665951.3.peg.1520 or 665951.3.peg.1754 or 665951.3.peg.1798

51. 7-methyl-3-hydroxy-octanoyl-ACP hydro-lyase (3HAD7M8), EC 4.2.1.59
   7-methyl-3-hydroxy-octanoyl-ACP => 7-methyl-trans-oct-2-enoyl-ACP + H2O  (cytoplasm)
   Genes: 665951.3.peg.1517

52. 3-oxoacyl-[acyl-carrier-protein] synthase (n-C6:0) (3OAS60), EC 2.3.1.41
   Butyryl-ACP (n-C4:0ACP) + H+ + Malonyl-[acyl-carrier protein] => 3-Oxohexanoyl-[acyl-carrier protein] + acyl carrier protein + CO2  (cytoplasm)
   Genes: 665951.3.peg.1519 and 665951.3.peg.1524

53. 3-oxoacyl-[acyl-carrier-protein] reductase (n-C6:0) (3OAR60), EC 1.1.1.100
   3-Oxohexanoyl-[acyl-carrier protein] + H+ + NADPH <=> (R)-3-Hydroxyhexanoyl-[acyl-carrier protein] + NADP+  (cytoplasm)
   Genes: 665951.3.peg.1520 or 665951.3.peg.1754 or 665951.3.peg.1798

54. 3-hydroxyacyl-[acyl-carrier-protein] dehydratase (n-C6:0) (3HAD60), EC 4.2.1.59
   (R)-3-Hydroxyhexanoyl-[acyl-carrier protein] => H2O + trans-Hex-2-enoyl-[acyl-carrier protein]  (cytoplasm)
   Genes: 665951.3.peg.1517

55. 6-methyl-heptanoyl-ACPmalonyl-[acyl-carrier-protein] C-acyltransferase (decarboxylating) (3OAS6M7), EC 2.3.1.41
   6-methyl-heptanoyl-ACP + H+ + Malonyl-[acyl-carrier protein] => 8-methyl-3-oxo-nonanoyl-ACP + acyl carrier protein + CO2  (cytoplasm)
   Genes: 665951.3.peg.1519 and 665951.3.peg.1524

56. 8-methyl-3-oxo-nonanoyl-ACPNADP+ oxidoreductase (3OAR8M9), EC 1.1.1.100
   8-methyl-3-oxo-nonanoyl-ACP + H+ + NADPH <=> 8-methyl-3-hydroxy-nonanoyl-ACP + NADP+  (cytoplasm)
   Genes: 665951.3.peg.1520 or 665951.3.peg.1754 or 665951.3.peg.1798

57. 8-methyl-3-hydroxy-nonanoyl-ACP hydro-lyase (3HAD8M9), EC 4.2.1.59
   8-methyl-3-hydroxy-nonanoyl-ACP => 8-methyl-trans-non-2-enoyl-ACP + H2O  (cytoplasm)
   Genes: 665951.3.peg.1517

58. 6-methyl-octanoyl-ACPmalonyl-[acyl-carrier-protein] C-acyltransferase (decarboxylating) (3OAS6M8), EC 2.3.1.41
   6-methyl-octanoyl-ACP + H+ + Malonyl-[acyl-carrier protein] => 8-methyl-3-oxo-decanoyl-ACP + acyl carrier protein + CO2  (cytoplasm)
   Genes: 665951.3.peg.1519 and 665951.3.peg.1524

59. 8-methyl-3-oxo-decanoyl-ACPNADP+ oxidoreductase (3OAR8M10), EC 1.1.1.100
   8-methyl-3-oxo-decanoyl-ACP + H+ + NADPH <=> 8-methyl-3-hydroxy-decanoyl-ACP + NADP+  (cytoplasm)
   Genes: 665951.3.peg.1520 or 665951.3.peg.1754 or 665951.3.peg.1798

60. 8-methyl-3-hydroxy-decanoyl-ACP hydro-lyase (3HAD8M10), EC 4.2.1.59
   8-methyl-3-hydroxy-decanoyl-ACP => 8-methyl-trans-dec-2-enoyl-ACP + H2O  (cytoplasm)
   Genes: 665951.3.peg.1517

61. 7-methyl-octanoyl-ACPmalonyl-[acyl-carrier-protein] C-acyltransferase (decarboxylating) (3OAS7M8), EC 2.3.1.41
   7-methyl-octanoyl-ACP + H+ + Malonyl-[acyl-carrier protein] => 9-methyl-3-oxo-decanoyl-ACP + acyl carrier protein + CO2  (cytoplasm)
   Genes: 665951.3.peg.1519 and 665951.3.peg.1524

62. 9-methyl-3-oxo-decanoyl-ACPNADP+ oxidoreductase (3OAR9M10), EC 1.1.1.100
   9-methyl-3-oxo-decanoyl-ACP + H+ + NADPH <=> 9-methyl-3-hydroxy-decanoyl-ACP + NADP+  (cytoplasm)
   Genes: 665951.3.peg.1520 or 665951.3.peg.1754 or 665951.3.peg.1798

63. 9-methyl-3-hydroxy-decanoyl-ACP hydro-lyase (3HAD9M10), EC 4.2.1.59
   9-methyl-3-hydroxy-decanoyl-ACP => 9-methyl-trans-dec-2-enoyl-ACP + H2O  (cytoplasm)
   Genes: 665951.3.peg.1517

64. 3-oxoacyl-[acyl-carrier-protein] synthase (n-C8:0) (3OAS80), EC 2.3.1.41
   H+ + Hexanoyl-ACP (n-C6:0ACP) + Malonyl-[acyl-carrier protein] => 3-Oxooctanoyl-[acyl-carrier protein] + acyl carrier protein + CO2  (cytoplasm)
   Genes: 665951.3.peg.1519 and 665951.3.peg.1524

65. 3-oxoacyl-[acyl-carrier-protein] reductase (n-C8:0) (3OAR80), EC 1.1.1.100
   3-Oxooctanoyl-[acyl-carrier protein] + H+ + NADPH <=> (R)-3-Hydroxyoctanoyl-[acyl-carrier protein] + NADP+  (cytoplasm)
   Genes: 665951.3.peg.1520 or 665951.3.peg.1754 or 665951.3.peg.1798

66. 3-hydroxyacyl-[acyl-carrier-protein] dehydratase (n-C8:0) (3HAD80), EC 4.2.1.59
   (R)-3-Hydroxyoctanoyl-[acyl-carrier protein] => H2O + trans-Oct-2-enoyl-[acyl-carrier protein]  (cytoplasm)
   Genes: 665951.3.peg.1517

67. 8-methyl-decanoyl-ACPmalonyl-[acyl-carrier-protein] C-acyltransferase (decarboxylating) (3OAS8M10), EC 2.3.1.41
   8-methyl-decanoyl-ACP + H+ + Malonyl-[acyl-carrier protein] => 10-methyl-3-oxo-dodecanoyl-ACP + acyl carrier protein + CO2  (cytoplasm)
   Genes: 665951.3.peg.1519 and 665951.3.peg.1524

68. 10-methyl-3-oxo-dodecanoyl-ACPNADP+ oxidoreductase (3OAR10M12), EC 1.1.1.100
   10-methyl-3-oxo-dodecanoyl-ACP + H+ + NADPH <=> 10-methyl-3-hydroxy-dodecanoyl-ACP + NADP+  (cytoplasm)
   Genes: 665951.3.peg.1520 or 665951.3.peg.1754 or 665951.3.peg.1798

69. 10-methyl-3-hydroxy-dodecanoyl-ACP hydro-lyase (3HAD10M12), EC 4.2.1.59
   10-methyl-3-hydroxy-dodecanoyl-ACP => 10-methyl-trans-dodec-2-enoyl-ACP + H2O  (cytoplasm)
   Genes: 665951.3.peg.1517

70. 8-methyl-nonanoyl-ACPmalonyl-[acyl-carrier-protein] C-acyltransferase (decarboxylating) (3OAS8M9), EC 2.3.1.41
   8-methyl-nonanoyl-ACP + H+ + Malonyl-[acyl-carrier protein] => 10-methyl-3-oxo-undecanoyl-ACP + acyl carrier protein + CO2  (cytoplasm)
   Genes: 665951.3.peg.1519 and 665951.3.peg.1524

71. 10-methyl-3-oxo-undecanoyl-ACPNADP+ oxidoreductase (3OAR10M11), EC 1.1.1.100
   10-methyl-3-oxo-undecanoyl-ACP + H+ + NADPH <=> 10-methyl-3-hydroxy-undecanoyl-ACP + NADP+  (cytoplasm)
   Genes: 665951.3.peg.1520 or 665951.3.peg.1754 or 665951.3.peg.1798

72. 10-methyl-3-hydroxy-undecanoyl-ACP hydro-lyase (3HAD10M11), EC 4.2.1.59
   10-methyl-3-hydroxy-undecanoyl-ACP => 10-methyl-trans-undec-2-enoyl-ACP + H2O  (cytoplasm)
   Genes: 665951.3.peg.1517

73. 9-methyl-decanoyl-ACPmalonyl-[acyl-carrier-protein] C-acyltransferase (decarboxylating) (3OAS9M10), EC 2.3.1.41
   9-methyl-decanoyl-ACP + H+ + Malonyl-[acyl-carrier protein] => 11-methyl-3-oxo-dodecanoyl-ACP + acyl carrier protein + CO2  (cytoplasm)
   Genes: 665951.3.peg.1519 and 665951.3.peg.1524

74. 11-methyl-3-oxo-dodecanoyl-ACPNADP+ oxidoreductase (3OAR11M12), EC 1.1.1.100
   11-methyl-3-oxo-dodecanoyl-ACP + H+ + NADPH <=> 11-methyl-3-hydroxy-dodecanoyl-ACP + NADP+  (cytoplasm)
   Genes: 665951.3.peg.1520 or 665951.3.peg.1754 or 665951.3.peg.1798

75. 11-methyl-3-hydroxy-dodecanoyl-ACP hydro-lyase (3HAD11M12), EC 4.2.1.59
   11-methyl-3-hydroxy-dodecanoyl-ACP => 11-methyl-trans-dodec-2-enoyl-ACP + H2O  (cytoplasm)
   Genes: 665951.3.peg.1517

76. beta-ketoacyl-ACP synthase (KAS14), EC 2.3.1.41
   Acetyl-ACP + H+ + Malonyl-[acyl-carrier protein] => acyl carrier protein + Acetoacetyl-ACP + CO2  (cytoplasm)
   Genes: 665951.3.peg.1519 and 665951.3.peg.1524

77. 3-oxoacyl-[acyl-carrier-protein] reductase (n-C4:0) (3OAR40), EC 1.1.1.100
   Acetoacetyl-ACP + H+ + NADPH <=> (3R)-3-Hydroxyacyl-[acyl-carrier protein] + NADP+  (cytoplasm)
   Genes: 665951.3.peg.1520 or 665951.3.peg.1754 or 665951.3.peg.1798

78. 3-hydroxyacyl-[acyl-carrier-protein] dehydratase (n-C4:0) (3HAD40), EC 4.2.1.59
   (3R)-3-Hydroxyacyl-[acyl-carrier protein] => But-2-enoyl-[acyl-carrier protein] + H2O  (cytoplasm)
   Genes: 665951.3.peg.1517

Genes: 665951.3.peg.1517, 665951.3.peg.1520, 665951.3.peg.1754, 665951.3.peg.1798, 665951.3.peg.1519, 665951.3.peg.1524